A KEGG organism pathway
Organism: Rhodoferax koreensis (Prokaryotes > Bacteria > Betaproteobacteria > Rhodoferax) (part 2 of 3)
Genes are placed on KEGG's reference pathway by orthology. The organism may not use every step.

[Further reactions]
- 3-Oxopropanoate <=> Acetyl-CoA. 3-Oxopropanoate + CoA + NAD+ <=> Acetyl-CoA + CO2 + NADH + H+ (R00705, EC 1.2.1.18, 1.2.1.27). Catalysed by malonate-semialdehyde dehydrogenase (acetylating) / methylmalonate-semialdehyde dehydrogenase: RD110_08195, RD110_14815.
- 3-Oxopropanoate <=> Acetyl-CoA. 3-Oxopropanoate + CoA + NADP+ <=> Acetyl-CoA + CO2 + NADPH + H+ (R00706, EC 1.2.1.18). Catalysed by malonate-semialdehyde dehydrogenase (acetylating) / methylmalonate-semialdehyde dehydrogenase: RD110_08195, RD110_14815.
- D-Fructose 6-phosphate <=> D-Fructose 1,6-bisphosphate. ATP + D-Fructose 6-phosphate <=> ADP + D-Fructose 1,6-bisphosphate (R00756, EC 2.7.1.11). Catalysed by ATP-dependent phosphofructokinase / diphosphate-dependent phosphofructokinase: RD110_01525.
- 6-Phospho-D-gluconate <=> 2-Dehydro-3-deoxy-6-phospho-D-gluconate. 6-Phospho-D-gluconate <=> 2-Dehydro-3-deoxy-6-phospho-D-gluconate + H2O (R02036, EC 4.2.1.12). Catalysed by phosphogluconate dehydratase: RD110_13150.
- (S)-Malate <=> Pyruvate + CO2. (S)-Malate + NADP+ <=> Pyruvate + CO2 + NADPH + H+ (R00216, EC 1.1.1.40). Catalysed by malate dehydrogenase (oxaloacetate-decarboxylating)(NADP+): RD110_16740, RD110_26540.
- Sulfate <=> Adenylyl sulfate. ATP + Sulfate <=> Diphosphate + Adenylyl sulfate (R00529, EC 2.7.7.4). Catalysed by sulfate adenylyltransferase subunit 1: RD110_15160; sulfate adenylyltransferase subunit 2: RD110_15155.
- 3'-Phosphoadenylyl sulfate <=> Sulfite. Thioredoxin + 3'-Phosphoadenylyl sulfate <=> Thioredoxin disulfide + Sulfite + Adenosine 3',5'-bisphosphate (R02021, EC 1.8.4.8). Catalysed by phosphoadenosine phosphosulfate reductase: RD110_15150.
- Sulfite <=> Hydrogen sulfide. Hydrogen sulfide + 3 NADP+ + 3 H2O <=> Sulfite + 3 NADPH + 3 H+ (R00858, EC 1.8.1.2). Catalysed by sulfite reductase (NADPH) hemoprotein beta-component: RD110_15140.
- 2-Oxo-2,3-dihydrofuran-5-acetate <=> 3-Oxoadipate. 2-Oxo-2,3-dihydrofuran-5-acetate + H2O <=> 3-Oxoadipate (R02991, EC 3.1.1.24). Catalysed by 3-oxoadipate enol-lactonase: RD110_00615.
- Benzaldehyde <=> Benzoate. Benzaldehyde + NAD+ + H2O <=> Benzoate + NADH + H+ (R01419, EC 1.2.1.28). Catalysed by benzaldehyde dehydrogenase (NAD): RD110_17455, RD110_22315.
- (Z)-But-2-ene-1,2,3-tricarboxylate <=> (2S,3R)-3-Hydroxybutane-1,2,3-tricarboxylate. (2S,3R)-3-Hydroxybutane-1,2,3-tricarboxylate <=> (Z)-But-2-ene-1,2,3-tricarboxylate + H2O (R04425, EC 4.2.1.99). Catalysed by aconitate hydratase 2 / 2-methylisocitrate dehydratase: RD110_07220; aconitate hydratase A / 2-methylisocitrate dehydratase: acnA.
- Acetaldehyde <=> Acetate. Acetaldehyde + NAD+ + H2O <=> Acetate + NADH + H+ (R00710, EC 1.2.1.3). Catalysed by aldehyde dehydrogenase (NAD+): RD110_04675, RD110_13070, RD110_24395; alcohol / (R,R)-butanediol / aldehyde dehydrogenase: RD110_08865.
- Acetaldehyde <=> Acetate. Acetaldehyde + NADP+ + H2O <=> Acetate + NADPH + H+ (R00711, EC 1.2.1.-). Catalysed by aldehyde dehydrogenase: RD110_14935.
- Glycolate <=> Glyoxylate. Glycolate + NADP+ <=> Glyoxylate + NADPH + H+ (R00465, EC 1.1.1.79). Catalysed by glyoxylate/hydroxypyruvate/2-ketogluconate reductase: RD110_09730, RD110_16315; glyoxylate/hydroxypyruvate reductase: RD110_03260, RD110_23900, RD110_24410.
- Glycolate <=> Glyoxylate. Glycolate + Oxygen <=> Glyoxylate + Hydrogen peroxide (R00475, EC 1.1.3.15). Catalysed by glycolate dehydrogenase FAD-linked subunit: RD110_01980; glycolate dehydrogenase FAD-binding subunit: RD110_00935; glycolate dehydrogenase iron-sulfur subunit: RD110_00945.
- Glycolate <=> Glyoxylate. Glycolate + Acceptor <=> Glyoxylate + Reduced acceptor (R00476, EC 1.1.99.14). Catalysed by glycolate dehydrogenase FAD-linked subunit: RD110_01980; glycolate dehydrogenase FAD-binding subunit: RD110_00935; glycolate dehydrogenase iron-sulfur subunit: RD110_00945.
- Fumarate + Acetoacetate <=> 4-Fumarylacetoacetate. Acetoacetate + Fumarate <=> 4-Fumarylacetoacetate + H2O (R01364, EC 3.7.1.2). Catalysed by fumarylacetoacetase: RD110_24935; fumarylacetoacetate (FAA) hydrolase: RD110_02020.
- (S)-Malate <=> Glyoxylate. (S)-Malate + CoA <=> Acetyl-CoA + H2O + Glyoxylate (R00472, EC 2.3.3.9). Catalysed by malate synthase: RD110_25305.
- Pyruvate <=> Phosphoenolpyruvate. ATP + Pyruvate <=> ADP + Phosphoenolpyruvate (R00200, EC 2.7.1.40). Catalysed by pyruvate kinase: RD110_26030.
- Phosphonoacetaldehyde <=> Acetaldehyde. Phosphonoacetaldehyde + H2O <=> Acetaldehyde + Orthophosphate (R00747, EC 3.11.1.1). Catalysed by phosphonoacetaldehyde hydrolase: RD110_14560.
- Pyruvate <=> Acetyl-CoA. Pyruvate + CoA + NAD+ <=> Acetyl-CoA + CO2 + NADH + H+ (R00209, EC 1.2.1.104). Catalysed by pyruvate dehydrogenase E1 component: RD110_04690, RD110_16175; dihydrolipoyl dehydrogenase: RD110_08970, RD110_16160; pyruvate dehydrogenase E2 component (dihydrolipoyllysine-residue acetyltransferase): RD110_16170.
- Pyruvate + Succinate semialdehyde <=> 2,4-Dihydroxyhept-2-enedioate. Succinate semialdehyde + Pyruvate <=> 2,4-Dihydroxyhept-2-enedioate (R01647, EC 4.1.2.52). Catalysed by 4-hydroxy-2-oxoheptanedioate aldolase: RD110_00990, RD110_05590, RD110_20145.
- Succinate semialdehyde <=> Succinate. Succinate semialdehyde + NAD+ + H2O <=> Succinate + NADH + H+ (R00713, EC 1.2.1.16). Catalysed by succinate-semialdehyde dehydrogenase / glutarate-semialdehyde dehydrogenase: RD110_01280, gabD.
- Succinate semialdehyde <=> Succinate. Succinate semialdehyde + NADP+ + H2O <=> Succinate + NADPH + H+ (R00714, EC 1.2.1.16, 1.2.1.79). Catalysed by succinate-semialdehyde dehydrogenase / glutarate-semialdehyde dehydrogenase: RD110_01280, gabD.
- (S)-3-Hydroxybutanoyl-CoA <=> Acetoacetyl-CoA. (S)-3-Hydroxybutanoyl-CoA + NADP+ <=> Acetoacetyl-CoA + NADPH + H+ (R01976, EC 1.1.1.157). Catalysed by 3-hydroxybutyryl-CoA dehydrogenase: RD110_02965, RD110_16065.
- Oxaloacetate <=> Phosphoenolpyruvate. GTP + Oxaloacetate <=> GDP + Phosphoenolpyruvate + CO2 (R00431, EC 4.1.1.32). Catalysed by phosphoenolpyruvate carboxykinase (GTP): RD110_00745.
- Oxaloacetate <=> Phosphoenolpyruvate. ITP + Oxaloacetate <=> IDP + Phosphoenolpyruvate + CO2 (R00726, EC 4.1.1.32). Catalysed by phosphoenolpyruvate carboxykinase (GTP): RD110_00745.
- L-Glutamate <=> L-Glutamine. 2 L-Glutamate + NADP+ <=> L-Glutamine + 2-Oxoglutarate + NADPH + H+ (R00114, EC 1.4.1.13). Catalysed by glutamate synthase (NADPH) large chain: RD110_20630; glutamate synthase (NADPH) small chain: gltD.
- L-Glutamate <=> 2-Oxoglutarate. L-Glutamate + NAD+ + H2O <=> 2-Oxoglutarate + Ammonia + NADH + H+ (R00243, EC 1.4.1.3). Catalysed by glutamate dehydrogenase (NAD(P)+): RD110_17220.
- 2-Oxoglutarate <=> Succinyl-CoA. 2-Oxoglutarate + CoA + NAD+ <=> Succinyl-CoA + CO2 + NADH + H+ (R08549, EC 1.2.1.105). Catalysed by 2-oxoglutarate dehydrogenase E1 component: RD110_08960; dihydrolipoyl dehydrogenase: RD110_08970, RD110_16160; 2-oxoglutarate dehydrogenase E2 component (dihydrolipoamide succinyltransferase): RD110_08965.
- 4-Aminobutanoate <=> Succinate semialdehyde. 4-Aminobutanoate + 2-Oxoglutarate <=> Succinate semialdehyde + L-Glutamate (R01648, EC 2.6.1.19). Catalysed by 4-aminobutyrate aminotransferase: RD110_01305; 4-aminobutyrate aminotransferase / (S)-3-amino-2-methylpropionate transaminase / 5-aminovalerate transaminase: RD110_04515.
- 4-Aminobutanoate <=> Succinate semialdehyde. 4-Aminobutanoate + Pyruvate <=> Succinate semialdehyde + L-Alanine (R10178, EC 2.6.1.96). Catalysed by 4-aminobutyrate---pyruvate transaminase: RD110_24415.
- L-Glutamate <=> L-Glutamyl-tRNA(Glu). tRNA(Glu) + L-Glutamate + ATP <=> L-Glutamyl-tRNA(Glu) + Diphosphate + AMP (R05578, EC 6.1.1.17). Catalysed by glutamyl-tRNA synthetase: RD110_09285.
- L-Glutamyl-tRNA(Glu) <=> (S)-4-Amino-5-oxopentanoate. L-Glutamyl-tRNA(Glu) + NADPH + H+ <=> (S)-4-Amino-5-oxopentanoate + tRNA(Glu) + NADP+ (R04109, EC 1.2.1.70). Catalysed by glutamyl-tRNA reductase: RD110_21355.
- (S)-4-Amino-5-oxopentanoate <=> 5-Aminolevulinate. 5-Aminolevulinate <=> (S)-4-Amino-5-oxopentanoate (R02272, EC 5.4.3.8). Catalysed by glutamate-1-semialdehyde 2,1-aminomutase: RD110_05930, RD110_22665.
- 5-Aminolevulinate <=> Porphobilinogen. 2 5-Aminolevulinate <=> Porphobilinogen + 2 H2O (R00036, EC 4.2.1.24). Catalysed by porphobilinogen synthase: RD110_01860.
- Porphobilinogen <=> Hydroxymethylbilane. 4 Porphobilinogen + H2O <=> Hydroxymethylbilane + 4 Ammonia (R00084, EC 2.5.1.61). Catalysed by hydroxymethylbilane synthase: RD110_06890.
- Hydroxymethylbilane <=> Uroporphyrinogen III. Hydroxymethylbilane <=> Uroporphyrinogen III + H2O (R03165, EC 4.2.1.75). Catalysed by uroporphyrinogen-III synthase: RD110_06885.
- Uroporphyrinogen III <=> Precorrin 2. 2 S-Adenosyl-L-methionine + Uroporphyrinogen III <=> 2 S-Adenosyl-L-homocysteine + Precorrin 2 (R03194, EC 2.1.1.107). Catalysed by uroporphyrin-III C-methyltransferase: RD110_16400; uroporphyrin-III C-methyltransferase: RD110_06880.
- Isocitrate <=> Glyoxylate. Isocitrate <=> Succinate + Glyoxylate (R00479, EC 4.1.3.1). Catalysed by isocitrate/methylisocitrate lyase: RD110_08490.
- Isocitrate <=> 2-Oxoglutarate. Isocitrate + NAD+ <=> 2-Oxoglutarate + CO2 + NADH + H+ (R00709, EC 1.1.1.41). Catalysed by isocitrate dehydrogenase (NAD+): RD110_19960.
- 3-Phospho-D-glycerate <=> 3-Phosphonooxypyruvate. 3-Phospho-D-glycerate + NAD+ <=> 3-Phosphonooxypyruvate + NADH + H+ (R01513, EC 1.1.1.95). Catalysed by D-3-phosphoglycerate dehydrogenase / 2-oxoglutarate reductase: RD110_00365, RD110_09380, RD110_16055, RD110_21315, RD110_22630.
- D-Fructose 6-phosphate <=> D-Erythrose 4-phosphate. D-Fructose 6-phosphate + Orthophosphate <=> Acetyl phosphate + D-Erythrose 4-phosphate + H2O (R00761, EC 4.1.2.22). Catalysed by xylulose-5-phosphate/fructose-6-phosphate phosphoketolase: RD110_22855.
- D-Fructose 6-phosphate <=> D-Fructose 1,6-bisphosphate. Diphosphate + D-Fructose 6-phosphate <=> Orthophosphate + D-Fructose 1,6-bisphosphate (R00764, EC 2.7.1.90). Catalysed by ATP-dependent phosphofructokinase / diphosphate-dependent phosphofructokinase: RD110_01525.
- D-Ribose 5-phosphate <=> 5-Phospho-alpha-D-ribose 1-diphosphate. ATP + D-Ribose 5-phosphate <=> AMP + 5-Phospho-alpha-D-ribose 1-diphosphate (R01049, EC 2.7.6.1). Catalysed by ribose-phosphate pyrophosphokinase: RD110_20850.
- D-Lysine <=> 6-Amino-2-oxohexanoate. D-Lysine + 2-Oxo acid <=> 6-Amino-2-oxohexanoate + D-Amino acid (R02851, EC 2.6.1.21). Catalysed by D-alanine transaminase: RD110_02685.
- L-Serine <=> O-Acetyl-L-serine. L-Serine + Acetyl-CoA <=> O-Acetyl-L-serine + CoA (R00586, EC 2.3.1.30). Catalysed by serine O-acetyltransferase: RD110_09855, RD110_12875.
- Hydrogen sulfide + O-Acetyl-L-serine <=> Acetate + L-Cysteine. O-Acetyl-L-serine + Hydrogen sulfide <=> L-Cysteine + Acetate (R00897, EC 2.5.1.47). Catalysed by cysteine synthase: RD110_24155.
- L-Serine <=> 5,10-Methylenetetrahydromethanopterin. L-Serine + 5,6,7,8-Tetrahydromethanopterin <=> 5,10-Methylenetetrahydromethanopterin + Glycine + H2O (R09099, EC 2.1.2.1). Catalysed by glycine hydroxymethyltransferase: glyA.
- 2-Phospho-D-glycerate <=> 3-Phospho-D-glycerate (R01518, EC 5.4.2.11). Catalysed by 2,3-bisphosphoglycerate-dependent phosphoglycerate mutase: gpmA (RD110_08340); 2,3-bisphosphoglycerate-dependent phosphoglycerate mutase: RD110_05410, RD110_20905.
- alpha-D-Glucose 6-phosphate <=> beta-D-Fructose 6-phosphate (R02740, EC 5.3.1.9). Catalysed by glucose-6-phosphate isomerase: RD110_06175.
- Homogentisate <=> 4-Maleylacetoacetate. Homogentisate + Oxygen <=> 4-Maleylacetoacetate (R02519, EC 1.13.11.5). Catalysed by homogentisate 1,2-dioxygenase: RD110_24940.
- 4-Maleylacetoacetate <=> 4-Fumarylacetoacetate (R03181, EC 5.2.1.2). Catalysed by maleylacetoacetate isomerase: RD110_06355.
- Benzene-1,2,4-triol <=> 2-Maleylacetate. Benzene-1,2,4-triol + Oxygen <=> 2-Maleylacetate (R03891, EC 1.13.11.37). Catalysed by hydroxyquinol 1,2-dioxygenase: RD110_23655.
- Benzene-1,2,4-triol <=> 3-Hydroxy-cis,cis-muconate. Benzene-1,2,4-triol + Oxygen <=> 3-Hydroxy-cis,cis-muconate (R04061, EC 1.13.11.37). Catalysed by hydroxyquinol 1,2-dioxygenase: RD110_23655.
- 2,5-Dihydroxybenzoate <=> Maleylpyruvate. 2,5-Dihydroxybenzoate + Oxygen <=> Maleylpyruvate (R02656, EC 1.13.11.4). Catalysed by gentisate 1,2-dioxygenase: RD110_19160.
- 3-Fumarylpyruvate <=> Fumarate + Pyruvate. 3-Fumarylpyruvate + H2O <=> Fumarate + Pyruvate (R01085, EC 3.7.1.20, 3.7.1.5). Catalysed by acylpyruvate hydrolase: RD110_22780; fumarylpyruvate hydrolase: RD110_19040, RD110_24535.
- 3,4-Dihydroxybenzoate <=> 4-Carboxy-2-hydroxymuconate semialdehyde. 3,4-Dihydroxybenzoate + Oxygen <=> 4-Carboxy-2-hydroxymuconate semialdehyde (R01632, EC 1.13.11.8). Catalysed by protocatechuate 4,5-dioxygenase, alpha chain: RD110_08820, RD110_16985; protocatechuate 4,5-dioxygenase, beta chain: RD110_08825, RD110_16980.
- 4-Hydroxybenzoate <=> 3,4-Dihydroxybenzoate. 4-Hydroxybenzoate + Oxygen + NADPH + H+ <=> 3,4-Dihydroxybenzoate + NADP+ + H2O (R01298, EC 1.14.13.2). Catalysed by p-hydroxybenzoate 3-monooxygenase: RD110_15065.
- 4-Hydroxybenzoate <=> 4-Hydroxybenzoyl-CoA. 4-Hydroxybenzoyl-CoA + H2O <=> 4-Hydroxybenzoate + CoA (R01301, EC 3.1.2.23). Catalysed by 4-hydroxybenzoyl-CoA thioesterase: RD110_17125.
- 6-Hydroxynicotinate <=> 6-Oxo-1,4,5,6-tetrahydronicotinate. 6-Hydroxynicotinate + Reduced ferredoxin <=> 6-Oxo-1,4,5,6-tetrahydronicotinate + Oxidized ferredoxin (R03164, EC 1.3.7.1). Catalysed by 6-hydroxynicotinate reductase: RD110_24225.
- 6-Oxo-1,4,5,6-tetrahydronicotinate <=> 2-Formylglutarate. 6-Oxo-1,4,5,6-tetrahydronicotinate + 2 H2O <=> 2-Formylglutarate + Ammonia (R07984, EC 3.5.2.18). Catalysed by enamidase: RD110_24235.
- S-(Hydroxymethyl)glutathione <=> S-Formylglutathione. S-(Hydroxymethyl)glutathione + NAD+ <=> S-Formylglutathione + NADH + H+ (R06983, EC 1.1.1.284). Catalysed by S-(hydroxymethyl)glutathione dehydrogenase / alcohol dehydrogenase: RD110_16350.
- S-Formylglutathione <=> Formate. S-Formylglutathione + H2O <=> Formate + Glutathione (R00527, EC 3.1.2.12). Catalysed by S-formylglutathione hydrolase: RD110_16355.
- 3-Hydroxybenzaldehyde <=> 3-Hydroxybenzoate. 3-Hydroxybenzaldehyde + NAD+ + H2O <=> 3-Hydroxybenzoate + NADH + H+ (R07667, EC 1.2.1.28). Catalysed by benzaldehyde dehydrogenase (NAD): RD110_17455, RD110_22315.
- 4-Cresol <=> 4-Hydroxybenzaldehyde. 4-Cresol + 4 Oxidized azurin + H2O <=> 4-Hydroxybenzaldehyde + 4 Reduced azurin + 4 H+ (R02675, EC 1.17.9.1). Catalysed by 4-cresol dehydrogenase (hydroxylating) flavoprotein subunit: RD110_21665.
- 4-Hydroxybenzaldehyde <=> 4-Hydroxybenzoate. 4-Hydroxybenzaldehyde + NAD+ + H2O <=> 4-Hydroxybenzoate + NADH + H+ (R01293, EC 1.2.1.28). Catalysed by benzaldehyde dehydrogenase (NAD): RD110_17455, RD110_22315.
- D-Gluconic acid <=> 6-Phospho-D-gluconate. ATP + D-Gluconic acid <=> ADP + 6-Phospho-D-gluconate (R01737, EC 2.7.1.12). Catalysed by gluconokinase: RD110_09735, RD110_13340.
- D-Gluconic acid <=> 2-Keto-D-gluconic acid. D-Gluconic acid + NADP+ <=> 2-Keto-D-gluconic acid + NADPH + H+ (R01739, EC 1.1.1.215). Catalysed by glyoxylate/hydroxypyruvate/2-ketogluconate reductase: RD110_09730, RD110_16315.
- D-Gluconic acid <=> 2-Keto-D-gluconic acid. D-Gluconic acid + FAD <=> 2-Keto-D-gluconic acid + FADH2 (R01741, EC 1.1.99.3). Catalysed by gluconate 2-dehydrogenase alpha chain: RD110_02770; gluconate 2-dehydrogenase gamma chain: RD110_02775.
- 2-Dehydro-3-deoxy-D-gluconate <=> (4S)-4,6-Dihydroxy-2,5-dioxohexanoate. 2-Dehydro-3-deoxy-D-gluconate + NAD+ <=> (4S)-4,6-Dihydroxy-2,5-dioxohexanoate + NADH + H+ (R01542, EC 1.1.1.127). Catalysed by 2-dehydro-3-deoxy-D-gluconate 5-dehydrogenase: RD110_11875.
- L-Aspartate 4-semialdehyde <=> (2S,4S)-4-Hydroxy-2,3,4,5-tetrahydrodipicolinate. L-Aspartate 4-semialdehyde + Pyruvate <=> (2S,4S)-4-Hydroxy-2,3,4,5-tetrahydrodipicolinate + H2O (R10147, EC 4.3.3.7). Catalysed by 4-hydroxy-tetrahydrodipicolinate synthase: RD110_00065, RD110_01845, RD110_02320, RD110_06245, RD110_07285, RD110_10710, RD110_22445, RD110_26625.
- 2-Hydroxy-5-carboxymethylmuconate semialdehyde <=> 5-Carboxymethyl-2-hydroxymuconate. 2-Hydroxy-5-carboxymethylmuconate semialdehyde + NADP+ + H2O <=> 5-Carboxymethyl-2-hydroxymuconate + NADPH + H+ (R04419, EC 1.1.1.312). Catalysed by 2-hydroxy-4-carboxymuconate semialdehyde hemiacetal dehydrogenase: RD110_16975.
- Pimeloyl-CoA <=> 6-Carboxyhex-2-enoyl-CoA. Pimeloyl-CoA + NAD+ <=> 6-Carboxyhex-2-enoyl-CoA + NADH + H+ (R05311, EC 1.3.1.62). Catalysed by pimeloyl-CoA dehydrogenase small subunit: RD110_19245.
- 3-Hydroxypimeloyl-CoA <=> 3-Oxopimeloyl-CoA. 3-Hydroxypimeloyl-CoA + NAD+ <=> 3-Oxopimeloyl-CoA + NADH + H+ (R05305, EC 1.1.1.35). Catalysed by 3-hydroxyacyl-CoA dehydrogenase / enoyl-CoA hydratase / 3-hydroxybutyryl-CoA epimerase: RD110_26280; 3-hydroxyacyl-CoA dehydrogenase / enoyl-CoA hydratase / 3-hydroxybutyryl-CoA epimerase / enoyl-CoA isomerase: RD110_26285; 3-hydroxyacyl-CoA dehydrogenase: RD110_04450, RD110_14115.
- 3-Oxopimeloyl-CoA <=> Glutaryl-CoA. 3-Oxopimeloyl-CoA + CoA <=> Glutaryl-CoA + Acetyl-CoA (R05586, EC 2.3.1.16). Catalysed by acetyl-CoA acyltransferase: RD110_14110, RD110_26295, RD110_04455, RD110_26450.
- Xanthine <=> Urate. Xanthine + NAD+ + H2O <=> Urate + NADH + H+ (R02103, EC 1.17.1.4). Catalysed by xanthine dehydrogenase YagR molybdenum-binding subunit: RD110_18100; xanthine dehydrogenase YagS FAD-binding subunit: RD110_18105; xanthine dehydrogenase small subunit: RD110_17115; xanthine dehydrogenase large subunit: RD110_17120; xanthine dehydrogenase YagT iron-sulfur-binding subunit: RD110_18110.
- 5-Hydroxyisourate <=> 5-Hydroxy-2-oxo-4-ureido-2,5-dihydro-1H-imidazole-5-carboxylate. 5-Hydroxyisourate + H2O <=> 5-Hydroxy-2-oxo-4-ureido-2,5-dihydro-1H-imidazole-5-carboxylate (R06601, EC 3.5.2.17). Catalysed by 5-hydroxyisourate hydrolase: RD110_16690.
- (S)-Allantoin <=> Allantoate. (S)-Allantoin + H2O <=> Allantoate (R02425, EC 3.5.2.5). Catalysed by allantoinase: RD110_14550, RD110_16700.
- Urea <=> HCO3- + Ammonia. Urea + 2 H2O <=> HCO3- + 2 Ammonia (R13420, EC 3.5.1.5). Catalysed by urease subunit alpha: RD110_18050; urease subunit beta: RD110_18045; urease subunit gamma: RD110_18035.
- Ammonia <=> L-Glutamine. ATP + L-Glutamate + Ammonia <=> ADP + Orthophosphate + L-Glutamine (R00253, EC 6.3.1.2). Catalysed by glutamine synthetase: RD110_19460.
- (S)-Allantoin <=> (R)(-)-Allantoin (R03925, EC 5.1.99.3). Catalysed by allantoin racemase: RD110_00305, RD110_00385, RD110_20875.
- Acrylic acid <=> Acrylamide. Acrylic acid + Ammonia <=> Acrylamide + H2O (R05551, EC 3.5.1.4). Catalysed by amidase: amiE (RD110_00830), RD110_23290, RD110_24495.
- 3-Oxoadipate <=> 2-Maleylacetate. 3-Oxoadipate + NAD+ <=> 2-Maleylacetate + NADH + H+ (R02988, EC 1.3.1.32). Catalysed by maleylacetate reductase: RD110_04420.
- 3-Oxoadipate <=> 2-Maleylacetate. 3-Oxoadipate + NADP+ <=> 2-Maleylacetate + NADPH + H+ (R02989, EC 1.3.1.32). Catalysed by maleylacetate reductase: RD110_04420.
- 3-Oxoadipate <=> 3-Oxoadipyl-CoA. Succinyl-CoA + 3-Oxoadipate <=> Succinate + 3-Oxoadipyl-CoA (R02990, EC 2.8.3.6). Catalysed by 3-oxoadipate CoA-transferase, alpha subunit: RD110_19185; 3-oxoadipate CoA-transferase, beta subunit: RD110_19190.
- Anthranilate <=> Anthraniloyl-CoA. ATP + Anthranilate + CoA <=> AMP + Diphosphate + Anthraniloyl-CoA (R00982, EC 6.2.1.32). Catalysed by 2-aminobenzoate-CoA ligase: RD110_19970.
- Anthraniloyl-CoA <=> 2-Amino-5-oxocyclohex-1-enecarbonyl-CoA. Anthraniloyl-CoA + Oxygen + 2 NADH + 2 H+ <=> 2-Amino-5-oxocyclohex-1-enecarbonyl-CoA + H2O + 2 NAD+ (R03998, EC 1.14.13.40). Catalysed by anthraniloyl-CoA monooxygenase: RD110_19995.
- Anthraniloyl-CoA <=> 2-Amino-5-oxocyclohex-1-enecarbonyl-CoA. Anthraniloyl-CoA + Oxygen + 2 NADPH + 2 H+ <=> 2-Amino-5-oxocyclohex-1-enecarbonyl-CoA + H2O + 2 NADP+ (R03999, EC 1.14.13.40). Catalysed by anthraniloyl-CoA monooxygenase: RD110_19995.
- Thiosulfate <=> Sulfite. Thiosulfate + Cyanide ion <=> Sulfite + Thiocyanate (R01931, EC 2.8.1.1). Catalysed by thiosulfate/3-mercaptopyruvate sulfurtransferase: RD110_19955.
- Parapyruvate <=> Pyruvate. Parapyruvate <=> 2 Pyruvate (R00008, EC 4.1.3.17). Catalysed by 4-hydroxy-4-methyl-2-oxoglutarate aldolase: RD110_00780, RD110_09385, RD110_16995, RD110_22635.
- D-Glucose 1-phosphate <=> UDP-glucose. UTP + D-Glucose 1-phosphate <=> Diphosphate + UDP-glucose (R00289, EC 2.7.7.9). Catalysed by UTP--glucose-1-phosphate uridylyltransferase: RD110_07510.
- UDP-glucose <=> UDP-glucuronate. UDP-glucose + H2O + 2 NAD+ <=> UDP-glucuronate + 2 NADH + 2 H+ (R00286, EC 1.1.1.22). Catalysed by UDPglucose 6-dehydrogenase: RD110_10050.
- 4-Carboxy-4-hydroxy-2-oxoadipate <=> Pyruvate + Oxaloacetate. 4-Carboxy-4-hydroxy-2-oxoadipate <=> Oxaloacetate + Pyruvate (R00350, EC 4.1.3.17). Catalysed by 4-hydroxy-4-methyl-2-oxoglutarate aldolase: RD110_00780, RD110_09385, RD110_16995, RD110_22635.
- O-Phospho-L-serine <=> L-Serine. O-Phospho-L-serine + H2O <=> L-Serine + Orthophosphate (R00582, EC 3.1.3.3). Catalysed by phosphoserine phosphatase: RD110_11935.
- Ethanol <=> Acetaldehyde. Ethanol + NADP+ <=> Acetaldehyde + NADPH + H+ (R00746, EC 1.1.1.2). Catalysed by alcohol dehydrogenase (NADP+): RD110_03290.
- Ethanol <=> Acetaldehyde. Ethanol + NAD+ <=> Acetaldehyde + NADH + H+ (R00754, EC 1.1.1.1). Catalysed by S-(hydroxymethyl)glutathione dehydrogenase / alcohol dehydrogenase: RD110_16350; alcohol dehydrogenase, propanol-preferring: RD110_08670, RD110_14940; alcohol / (R,R)-butanediol / aldehyde dehydrogenase: RD110_08865.
- D-Fructose 1-phosphate <=> Glycerone phosphate. D-Fructose 1-phosphate <=> Glycerone phosphate + D-Glyceraldehyde (R02568, EC 4.1.2.13). Catalysed by fructose-bisphosphate aldolase, class II: RD110_26010.
- alpha-D-Glucose <=> beta-D-Glucose (R01602, EC 5.1.3.3). Catalysed by aldose 1-epimerase: RD110_00925, RD110_01815, RD110_12075.
- beta-D-Glucose <=> D-Glucono-1,5-lactone. beta-D-Glucose + NAD+ <=> D-Glucono-1,5-lactone + NADH + H+ (R01520, EC 1.1.1.47). Catalysed by glucose 1-dehydrogenase: RD110_13190.
- D-Glucono-1,5-lactone <=> D-Gluconic acid. D-Glucono-1,5-lactone + H2O <=> D-Gluconic acid (R01519, EC 3.1.1.17). Catalysed by gluconolactonase: RD110_01595, RD110_07710, RD110_13800, RD110_22610.
- beta-D-Glucose <=> D-Glucono-1,5-lactone. beta-D-Glucose + NADP+ <=> D-Glucono-1,5-lactone + NADPH + H+ (R01521, EC 1.1.1.47). Catalysed by glucose 1-dehydrogenase: RD110_13190.
- beta-D-Glucose <=> beta-D-Glucose 6-phosphate. ATP + beta-D-Glucose <=> ADP + beta-D-Glucose 6-phosphate (R01600, EC 2.7.1.2). Catalysed by glucokinase: RD110_05480.
- alpha-D-Glucose <=> alpha-D-Glucose 6-phosphate. ATP + alpha-D-Glucose <=> ADP + alpha-D-Glucose 6-phosphate (R01786, EC 2.7.1.2). Catalysed by glucokinase: RD110_05480.
- D-Glucose 1-phosphate <=> alpha-D-Glucose 6-phosphate (R00959, EC 5.4.2.2). Catalysed by phosphoglucomutase: RD110_03095.
- Butanoyl-CoA <=> Crotonoyl-CoA. Butanoyl-CoA + FAD <=> FADH2 + Crotonoyl-CoA (R01175, EC 1.3.8.1). Catalysed by butyryl-CoA dehydrogenase: RD110_23115.
- myo-Inositol <=> 2,4,6/3,5-Pentahydroxycyclohexanone. myo-Inositol + NAD+ <=> 2,4,6/3,5-Pentahydroxycyclohexanone + NADH + H+ (R01183, EC 1.1.1.18). Catalysed by myo-inositol 2-dehydrogenase / D-chiro-inositol 1-dehydrogenase: RD110_03775, RD110_21160.
- 2,4,6/3,5-Pentahydroxycyclohexanone <=> 3D-3,5/4-Trihydroxycyclohexane-1,2-dione. 2,4,6/3,5-Pentahydroxycyclohexanone <=> 3D-3,5/4-Trihydroxycyclohexane-1,2-dione + H2O (R02782, EC 4.2.1.44). Catalysed by inosose dehydratase: RD110_03820.
- 3D-3,5/4-Trihydroxycyclohexane-1,2-dione <=> 5-Deoxy-D-glucuronate. 3D-3,5/4-Trihydroxycyclohexane-1,2-dione + H2O <=> 5-Deoxy-D-glucuronate (R08603, EC 3.7.1.22). Catalysed by 3D-(3,5/4)-trihydroxycyclohexane-1,2-dione acylhydrolase (decyclizing): RD110_03815.
- 5-Deoxy-D-glucuronate <=> 2-Deoxy-5-keto-D-gluconic acid (R08503, EC 5.3.1.30). Catalysed by 5-deoxy-glucuronate isomerase: RD110_03825.
- 2-Deoxy-5-keto-D-gluconic acid <=> 2-Deoxy-5-keto-D-gluconic acid 6-phosphate. 2-Deoxy-5-keto-D-gluconic acid + ATP <=> 2-Deoxy-5-keto-D-gluconic acid 6-phosphate + ADP (R05661, EC 2.7.1.92). Catalysed by 5-dehydro-2-deoxygluconokinase: RD110_03810.
- Pyridoxine <=> Pyridoxal. Pyridoxine + NADP+ <=> Pyridoxal + NADPH + H+ (R01708, EC 1.1.1.65). Catalysed by pyridoxine 4-dehydrogenase: RD110_21990, RD110_24665.
- Pyridoxamine <=> Pyridoxal. Pyridoxamine + H2O + Oxygen <=> Pyridoxal + Ammonia + Hydrogen peroxide (R01710, EC 1.4.3.5). Catalysed by pyridoxamine 5'-phosphate oxidase: RD110_13130.
- Pyridoxine <=> Pyridoxal. Pyridoxine + Oxygen <=> Pyridoxal + Hydrogen peroxide (R01711, EC 1.4.3.5). Catalysed by pyridoxamine 5'-phosphate oxidase: RD110_13130.
- L-Homoserine <=> O-Phospho-L-homoserine. ATP + L-Homoserine <=> ADP + O-Phospho-L-homoserine (R01771, EC 2.7.1.39). Catalysed by homoserine kinase type II: RD110_20045.
- O-Phospho-L-homoserine <=> L-Threonine. O-Phospho-L-homoserine + H2O <=> L-Threonine + Orthophosphate (R01466, EC 4.2.3.1). Catalysed by threonine synthase: RD110_07265.

This pathway is Microbial metabolism in diverse environments - Rhodoferax koreensis.
KEGG pathway rhy01120
